One subsystem of Gut microbiome atlas model msp_0274, a genome-scale metabolic model of Sellimonas intestinalis == Drancourtella massiliensis (metagenomic species pangenome msp_0274): 4 reactions.
The model file names no subsystems; reactions are grouped by the subsystem or pathway that their identifiers have in BiGG, VMH, KEGG or MetaCyc, so a group may be only a fragment of its pathway.

reaction | equation | compartment | EC | gene rule | PMID
rxn11789 | UDPglucuronate + Codeine <=> UDP + Codeine-6-glucuronide | cytosol | 2.4.1.17 | - | -
rxn11790 | UDPglucuronate + Morphine <=> UDP + Morphine-3-glucuronide | cytosol | 2.4.1.17 | - | -
rxn11791 | UDPglucuronate + Morphine <=> UDP + Morphine-6-glucuronide | cytosol | 2.4.1.17 | - | -
aldophosphamide:glutathione R-transferase | GSH + Aldophosphamide <=> H2O + 4-Glutathionyl cyclophosphamide | cytosol | 2.5.1.18 | - | -

Subsystem: Drug metabolism - cytochrome P450